Organism: Rattus norvegicus
Category: Metabolite Pathway / Metabolic
Propagated by homology from SMP0021785

## Summary
A triglyceride (TG, triacylglycerol, TAG, or triacylglyceride) is an ester derived from glycerol and three fatty acids. Triglycerides are the main constituents of body fat in humans and other animals, as well as vegetable fat. They are also present in the blood to enable the bidirectional transference of adipose fat and blood glucose from the liver, and are a major component of human skin oils. (Wikipedia) De novo biosynthesis of triglycerides is also known as the phosphatidic acid pathway, and it is mainly associated with the liver and adipose tissue. All membrane-localized enzymes are coloured dark green in the image. First, dihydroxyacetone phosphate (or glycerone phosphate) from glycolysis is used by the cytosolic enzyme glycerol-3-phosphate dehydrogenase [NAD(+)] to synthesize sn-glycerol 3-phosphate. Second, the mitochondrial outer membrane enzyme glycerol-3-phosphate acyltransferase esterifies an acyl-group to the sn-1 position of sn-glycerol 3-phosphate to form 1-acyl-sn-glycerol 3-phosphate (lysophosphatidic acid or LPA). The next three steps are localized to the endoplasmic reticulum membrane. The enzyme 1-acyl-sn-glycerol-3-phosphate acyltransferase converts LPA into phosphatidic acid (1,2-diacyl-sn-glycerol 3-phosphate) by esterifying an acyl-group to the sn-2 position of the glycerol backbone. Next, magnesium-dependent phosphatidate phosphatase catalyzes the conversion of phosphatidic acid into diacylglycerol. Last, the enzyme diacylglycerol O-acyltransferase synthesizes triacylglycerol from diacylglycerol and a fatty acyl-CoA.

## Reactions among these elements
1. Dihydroxyacetone phosphate + NADH => Glycerol 3-phosphate + NAD; catalyst: Glycerol-3-phosphate dehydrogenase [NAD(+)], cytoplasmic
2. cis-Vaccenoyl-CoA + Glycerol 3-phosphate => Coenzyme A + LysoPA(18:1(11Z)/0:0); catalyst: Glycerol-3-phosphate acyltransferase (Gpat2), glycerol-3-phosphate acyltransferase
3. LysoPA(18:1(11Z)/0:0) + Myristoleoyl-CoA => Coenzyme A + PA(18:1(11Z)/14:1(9Z)); catalyst: 1-Acyl-sn-glycerol-3-phosphate acyltransferase
4. PA(18:1(11Z)/14:1(9Z)) + Water => DG(18:1(11Z)/14:1(9Z)/0:0) + Phosphate; catalyst: Phosphatidate phosphatase
5. DG(18:1(11Z)/14:1(9Z)/0:0) + Nervonoyl-CoA => TG(18:1(11Z)/14:1(9Z)/24:1(15Z)) + Coenzyme A; catalyst: Diacylglycerol O-acyltransferase

## Proteins
Glycerol-3-phosphate dehydrogenase [NAD(+)], cytoplasmic (Gpd1, Q5I0F4)

## Metabolites
cis-Vaccenoyl-CoA; Coenzyme A; DG(18:1(11Z)/14:1(9Z)/0:0); Dihydroxyacetone phosphate; Glycerol 3-phosphate; Hydrogen Ion; LysoPA(18:1(11Z)/0:0); Myristoleoyl-CoA; NAD; NADH; Nervonoyl-CoA; PA(18:1(11Z)/14:1(9Z)); Phosphate; TG(18:1(11Z)/14:1(9Z)/24:1(15Z)); Water

## References
PMID 15057822, PMID 22673903

Pathway: De Novo Triacylglycerol Biosynthesis TG(18:1(11Z)/14:1(9Z)/24:1(15Z)) (SMP0171089, PW172758)